A KEGG organism pathway
Organism: Bacillus sp. NSP9.1 (Prokaryotes > Bacteria > Bacilli > Bacillus)
The steps and any description are KEGG's general ones. This genome's genes are matched to them by orthology.
Only part of this genome's gene assignments is listed here.

## Genes
rplK (M654_023270): large subunit ribosomal protein L11 [K02867]
rplN (M654_023155): large subunit ribosomal protein L14 [K02874]
rplO (M654_023110): large subunit ribosomal protein L15 [K02876]
rplP (M654_023170): large subunit ribosomal protein L16 [K02878]
rplR (M654_023125): large subunit ribosomal protein L18 [K02881]
rplT (M654_017740): large subunit ribosomal protein L20 [K02887]
rplW (M654_023195): large subunit ribosomal protein L23 [K02892]
rplX (M654_023150): large subunit ribosomal protein L24 [K02895]
rpmC (M654_023165): large subunit ribosomal protein L29 [K02904]
rplC (M654_023205): large subunit ribosomal protein L3 [K02906]
rpmD (M654_023115): large subunit ribosomal protein L30 [K02907]
rpmG (M654_015285): large subunit ribosomal protein L33 [K02913]
rpmG (M654_015885): large subunit ribosomal protein L33 [K02913]
rpmG (M654_023285): large subunit ribosomal protein L33 [K02913]
rpmJ (M654_023080): large subunit ribosomal protein L36 [K02919]
rplI (M654_000685): large subunit ribosomal protein L9 [K02939]
rpsA (M654_014660): small subunit ribosomal protein S1 [K02945]
rpsL (M654_023230): small subunit ribosomal protein S12 [K02950]
rpsR (M654_000630): small subunit ribosomal protein S18 [K02963]
rpsS (M654_023185): small subunit ribosomal protein S19 [K02965]
rpsB (M654_011190): small subunit ribosomal protein S2 [K02967]
rpsU (M654_016150): small subunit ribosomal protein S21 [K02970]
rpsD (M654_018075): small subunit ribosomal protein S4 [K02986]
rpsG (M654_023225): small subunit ribosomal protein S7 [K02992]
rpsH (M654_023135): small subunit ribosomal protein S8 [K02994]
rpsI (M654_023030): small subunit ribosomal protein S9 [K02996]

This pathway is Ribosome - Bacillus sp. NSP9.1.
KEGG pathway banp03010
Class: Genetic Information Processing > Translation
